One subsystem of Holdemania_0 (cgj-tang/MAMBO_MCMC_run), a genome-scale metabolic model of an organism or community that the file does not name: 5 reactions and 3 genes.
The model file names no subsystems; reactions are grouped by the subsystem or pathway that their identifiers have in BiGG, VMH, KEGG or MetaCyc, so a group may be only a fragment of its pathway.

reaction | equation | compartment | EC | gene rule | PMID
sn-Glycero-3-phosphoethanolamine glycerophosphohydrolase | H2O + Glycerophosphoethanolamine ⇌ Glycerol-3-phosphate + Aminoethanol | cytosol_0 | 3.1.4.2, 3.1.4.46 | kb|g.2177.peg.2479 | -
sn-Glycerol-3-phosphate:NADP+ 2-oxidoreductase | NADP + Glycerol-3-phosphate ⇌ NADPH + H+ + Glycerone-phosphate | cytosol_0 | 1.1.1.94 | kb|g.2177.peg.2553 | -
sn-Glycerol-3-phosphate:NAD+ 2-oxidoreductase | NAD + Glycerol-3-phosphate ⇌ NADH + H+ + Glycerone-phosphate | cytosol_0 | 1.1.1.8, 1.1.1.94 | kb|g.2177.peg.2553 | -
CTP:sn-glycerol-3-phosphate cytidylyltransferase | CTP + Glycerol-3-phosphate ⇌ PPi + CDPglycerol | cytosol_0 | 2.7.7.39 | kb|g.2177.peg.457 | -
sn-Glycero-3-phosphocholine glycerophosphohydrolase | H2O + Glycerophosphocholine → Glycerol-3-phosphate + Choline | cytosol_0 | 3.1.4.2, 3.1.4.46 | kb|g.2177.peg.2479 | -

Genes: kb|g.2177.peg.2479, kb|g.2177.peg.2553, kb|g.2177.peg.457

Subsystem: Glycerophospholipid metabolism